One subsystem of MAG1 (Sahak212/metabolic_models), a genome-scale metabolic model of an organism or community that the file does not name: 17 reactions and 22 genes.

1. ATP phosphohydrolase (protein-secreting), EC 7.6.2.2, 3.6.3.44
   H2O + ATP → H+ + ADP + Phosphate  (cytosol)
   Genes: (gnl_Prokka_MAG1_2_651188_649491 and (gnl_Prokka_MAG1_2_649444_648623 or gnl_Prokka_MAG1_2_648529_648083)) or gnl_Prokka_MAG1_2_2340914_2339175 or gnl_Prokka_MAG1_2_1396673_1398268 or gnl_Prokka_MAG1_2_252929_254644 or gnl_Prokka_MAG1_2_593463_594233 or gnl_Prokka_MAG1_2_75781_76536 or gnl_Prokka_MAG1_2_1633705_1632641 or gnl_Prokka_MAG1_2_1855106_1856044 or gnl_Prokka_MAG1_2_1643578_1642508 or gnl_Prokka_MAG1_2_671776_672822 or gnl_Prokka_MAG1_2_1854165_1855076 or gnl_Prokka_MAG1_2_2092457_2091567 or gnl_Prokka_MAG1_2_2383284_2384222 or gnl_Prokka_MAG1_2_2384218_2384988 or gnl_Prokka_MAG1_2_1266027_1266935 or gnl_Prokka_MAG1_2_343070_344260 or gnl_Prokka_MAG1_2_1593229_1592537

2. ATP:2'-deoxy-5-hydroxymethylcytidine-5'-diphosphate phosphotransferase, EC 2.7.4.6
   ATP + 2'-Deoxy-5-hydroxymethylcytidine-5'-diphosphate ⇌ ADP + 2'-Deoxy-5-hydroxymethylcytidine-5'-triphosphate  (cytosol)
   Genes: gnl_Prokka_MAG1_2_2470570_2470124

3. ATP:UDP phosphotransferase, EC 2.7.4.6
   ATP + UDP ⇌ ADP + UTP  (cytosol)
   Genes: gnl_Prokka_MAG1_2_2470570_2470124

4. ATP:GDP phosphotransferase, EC 2.7.4.6
   ATP + GDP ⇌ ADP + GTP  (cytosol)
   Genes: gnl_Prokka_MAG1_2_2470570_2470124

5. ATP:nucleoside-diphosphate phosphotransferase, EC 2.7.4.6
   ATP + NDP ⇌ ADP + NTP  (cytosol)
   Genes: gnl_Prokka_MAG1_2_2470570_2470124

6. ATP:CDP phosphotransferase, EC 2.7.4.6
   ATP + CDP ⇌ ADP + CTP  (cytosol)
   Genes: gnl_Prokka_MAG1_2_2470570_2470124

7. ATP:IDP phosphotransferase, EC 2.7.4.6
   ATP + IDP ⇌ ADP + ITP  (cytosol)
   Genes: gnl_Prokka_MAG1_2_2470570_2470124

8. ATP:dADP phosphotransferase, EC 2.7.4.6
   ATP + dADP ⇌ ADP + dATP  (cytosol)
   Genes: gnl_Prokka_MAG1_2_2470570_2470124

9. dCMP aminohydrolase, EC 3.5.4.12
   H+ + H2O + dCMP → NH3 + dUMP  (cytosol)
   Genes: gnl_Prokka_MAG1_2_611136_610705

10. ATP:dUMP phosphotransferase, EC 2.7.4.12, 2.7.4.13, 2.7.4.9
   H+ + ATP + dUMP ⇌ ADP + dUDP  (cytosol)
   Genes: gnl_Prokka_MAG1_2_1743307_1743882

11. ATP:dUDP phosphotransferase, EC 2.7.4.6
   ATP + dUDP ⇌ ADP + dUTP  (cytosol)
   Genes: gnl_Prokka_MAG1_2_2470570_2470124

12. ATP:dGDP phosphotransferase, EC 2.7.4.6
   ATP + dGDP ⇌ ADP + dGTP  (cytosol)
   Genes: gnl_Prokka_MAG1_2_2470570_2470124

13. ATP:dTMP phosphotransferase, EC 2.7.4.12, 2.7.4.13, 2.7.4.9
   H+ + ATP + dTMP ⇌ ADP + dTDP  (cytosol)
   Genes: gnl_Prokka_MAG1_2_1743307_1743882

14. ATP:dTDP phosphotransferase, EC 2.7.4.6
   ATP + dTDP ⇌ ADP + TTP  (cytosol)
   Genes: gnl_Prokka_MAG1_2_2470570_2470124

15. ATP:dCDP phosphotransferase, EC 2.7.4.6
   ATP + dCDP ⇌ ADP + dCTP  (cytosol)
   Genes: gnl_Prokka_MAG1_2_2470570_2470124

16. ATP:dIDP phosphotransferase, EC 2.7.4.6
   ATP + dIDP ⇌ ADP + dITP  (cytosol)
   Genes: gnl_Prokka_MAG1_2_2470570_2470124

17. dCMP deaminase (CMP), EC 3.5.4.12
   H+ + H2O + CMP → NH3 + UMP  (cytosol)
   Genes: gnl_Prokka_MAG1_2_611136_610705

Subsystem: pyrimidine deoxyribonucleotides biosynthesis from CTP